Anaerotruncus_sp__G3(2012)_SEED_model (LuisSoares/MMinte): Carbon fixation in photosynthetic organisms
Organism: Anaerotruncus sp. G3(2012)
3 reactions and 7 genes.
The model file names no subsystems; reactions are grouped by the subsystem or pathway that their identifiers have in BiGG, VMH, KEGG or MetaCyc, so a group may be only a fragment of its pathway.

- Sedoheptulose 1,7-bisphosphate <-> Glycerone-phosphate + D-Erythrose4-phosphate in the cytosol_0. Sedoheptulose 1,7-bisphosphate D-glyceraldehyde-3-phosphate-lyase (EC 4.1.2.-, 4.1.2.13), encoded by fig|1235835.3.peg.2215 or fig|1235835.3.peg.317.
- D-fructose-6-phosphate + Glyceraldehyde3-phosphate <-> D-Xylulose5-phosphate + D-Erythrose4-phosphate in the cytosol_0. D Fructose 6 phosphate D glyceraldehyde 3 phosphate glycolaldehyde transferase (EC 2.2.1.1), encoded by (fig|1235835.3.peg.1137 or fig|1235835.3.peg.1120) or (fig|1235835.3.peg.1119 or fig|1235835.3.peg.1136).
- H2O + Sedoheptulose 1,7-bisphosphate -> Phosphate + Sedoheptulose7-phosphate in the cytosol_0. Sedoheptulose 1,7-bisphosphate 1-phosphohydrolase (EC 3.1.3.11, 3.1.3.37), encoded by fig|1235835.3.peg.1524.

Genes: fig|1235835.3.peg.2215, fig|1235835.3.peg.317, fig|1235835.3.peg.1524, fig|1235835.3.peg.1137, fig|1235835.3.peg.1120, fig|1235835.3.peg.1119, fig|1235835.3.peg.1136